Alanine and aspartate metabolism in Lactobacillus casei UW4
Subsystem of AGORA2 Lactobacillus casei UW4, a genome-scale metabolic model of Lactobacillus casei UW4, version 2.01. It holds 10 reactions and 12 genes.
Reactions are grouped by the subsystem they have in other AGORA2 strains.

reaction | equation | compartment | EC | gene rule | PMID
ALAD_L: L-alanine dehydrogenase | L-alanine + H2O + NAD+ → H+ + NADH + Ammonium + Pyruvate | cytoplasm | 1.4.1.1 | 1051661.3.2109.peg | -
ALAR: Alanine Racemase | L-alanine ⇌ D-alanine | cytoplasm | 5.1.1.1 | 1051661.3.1741.peg | -
ALAALA: D-alanine--D-alanine ligase (EC 6.3.2.4) | 2 D-alanine + ATP → ADP + D-Alanyl-D-alanine + H+ + phosphate | cytoplasm | 6.3.2.4 | - | -
NACASPAH: N-Acetyl-L-Aspartate Amidohydrolase | N-acetyl-L-aspartate(2-) + H2O → Acetate + L-aspartate | cytoplasm | 3.5.1.15 | A3OG_RS0112955 or WP_003603585.1 | -
ARGSS: Argininosuccinate Synthase | L-aspartate + ATP + L-citrulline → AMP + N(omega)-(L-Arginino)succinate + H+ + Diphosphate | cytoplasm | 6.3.4.5 | 1051661.3.2678_23.peg | -
ARGSL: Argininosuccinate Lyase | N(omega)-(L-Arginino)succinate ⇌ L-arginine + Fumarate | cytoplasm | 4.3.2.1 | 1051661.3.1081_25.peg or 1051661.3.2679_26.peg | -
ASNS1: Asparagine Synthase (Glutamine-Hydrolysing) | L-aspartate + ATP + L-glutamine + H2O → AMP + L-asparagine + L-glutamate + H+ + Diphosphate | cytoplasm | 6.3.5.4 | 1051661.3.2090_11.peg | -
r0127: L-Asparagine Amidohydrolase / Cyanoamino Acid Metabolism / Nitrogen Metabolism Ec:3.5.1.1 Ec:3.5.1.38 | L-asparagine + H2O → L-aspartate + Ammonium | cytoplasm | 3.5.1.38 | 1051661.3.2179_15.peg | -
ASPT: L-aspartase | L-aspartate → Fumarate + Ammonium | cytoplasm | 4.3.1.1 | A3OG_RS0105145 or WP_003603704.1 | -
ASPTA: Aspartate Transaminase | 2-Oxoglutarate + L-aspartate ⇌ L-glutamate + Oxaloacetate | cytoplasm | 2.6.1.1 | 1051661.3.1432.peg | -